Flavonoid, isoflavonoid, and polyphenol metabolism in Streptococcus sanguinis SK1056
Subsystem of AGORA2 Streptococcus sanguinis SK1056, a genome-scale metabolic model of Streptococcus sanguinis SK1056, version 2.01. It holds 16 reactions and 17 genes.

reaction | equation | compartment | EC | gene rule | PMID
S-Adenosyl-L-methionine:zymosterol C-methyltransferase | S-Adenosyl-L-methionine + zymosterol <-> S-Adenosyl-L-homocysteine + Fecosterol + proton | cytosol | - | HMPREF9393_RS03660 or WP_002921378.1 | -
S-Adenosyl-L-methionine: Cycloartenol Methyltransferase | S-Adenosyl-L-methionine + Cycloartenol <-> 24-Methylenecycloartanol + S-Adenosyl-L-homocysteine + proton | cytosol | - | WP_002921378.1 or HMPREF9393_RS03660 | -
hydroxycinnamoyl-CoA:anthocyanidin 3,5-diglucoside 5-O-glucoside-6-O-hydroxycinnamoyltransferase | Caffeoyl-CoA + Pelargonidin 3,5-di-beta-D-glucoside <-> Coenzyme A + proton + Pelargonidin 3-glucoside 5-caffeoylglucoside | cytosol | - | HMPREF9393_RS00850 | -
hydroxycinnamoyl-CoA:anthocyanidin 3,5-diglucoside 5-O-glucoside-6-O-hydroxycinnamoyltransferase | Caffeoyl-CoA + Delphinidin 3,5-diglucoside <-> Coenzyme A + Delphinidin 3-glucoside 5-caffoyl-glucoside + proton | cytosol | - | HMPREF9393_RS00850 | -
hydroxycinnamoyl-CoA:anthocyanidin 3,5-diglucoside 5-O-glucoside-6-O-hydroxycinnamoyltransferase | 4-coumaroyl-CoA(4-) + Pelargonidin 3,5-di-beta-D-glucoside <-> Pelargonidin 3-O-beta-D-glucoside 5-O-(6-coumaroyl-beta-D-glucoside) + Coenzyme A | cytosol | - | HMPREF9393_RS00850 | -
hydroxycinnamoyl-CoA:anthocyanidin 3,5-diglucoside 5-O-glucoside-6-O-hydroxycinnamoyltransferase | 4-coumaroyl-CoA(4-) + Delphinidin 3,5-diglucoside <-> Delphinidin 3-O-beta-D-glucoside 5-O-(6-coumaroyl-beta-D-glucoside) + Coenzyme A | cytosol | - | HMPREF9393_RS00850 | -
hydroxycinnamoyl-CoA:anthocyanidin 3,5-diglucoside 5-O-glucoside-6-O-hydroxycinnamoyltransferase | Caffeoyl-CoA + Cyanin <-> Cyanidin 3-glucoside 5-caffeoylglucoside + Coenzyme A + proton | cytosol | - | HMPREF9393_RS00850 | -
hydroxycinnamoyl-CoA:anthocyanidin 3,5-diglucoside 5-O-glucoside-6-O-hydroxycinnamoyltransferase | 4-coumaroyl-CoA(4-) + Cyanin <-> Cyanidin 3-O-beta-D-glucoside 5-O-(6-coumaroyl-beta-D-glucoside) + Coenzyme A | cytosol | - | HMPREF9393_RS00850 | -
4-Methylumbelliferyl-acetate acylhydrolase | 4-Methylumbelliferyl acetate + Water <-> Acetate + proton + Hymecromone | cytosol | - | WP_042763046.1 | -
(R)-mandelate:NAD+ 2-oxidoreductase | Nicotinamide adenine dinucleotide + (R)-Mandelate <-> Benzoylformate + proton + Nicotinamide adenine dinucleotide - reduced | cytosol | - | HMPREF9393_RS03000 or WP_002921173.1 | -
(R)-(+)-Citronellal:NAD+ Oxidoreductase | Water + Nicotinamide adenine dinucleotide + (R)-(+)-Citronellal <-> Citronellate + 2 proton + Nicotinamide adenine dinucleotide - reduced | cytosol | - | WP_002921173.1 or HMPREF9393_RS03000 | -
(S)-(-)-Citronellal:NAD+ Oxidoreductase | Water + Nicotinamide adenine dinucleotide + (S)-3,7-Dimethyloct-6-enal <-> Citronellate + 2 proton + Nicotinamide adenine dinucleotide - reduced | cytosol | - | HMPREF9393_RS03000 or WP_002921173.1 | -
thiomorpholine-3-carboxylate:NADP+ 5,6-oxidoreductase | Nicotinamide adenine dinucleotide phosphate + Thiomorpholine 3-carboxylate <-> 3,4-Dehydrothiomorpholine-3-carboxylate + proton + Nicotinamide adenine dinucleotide phosphate - reduced | cytosol | - | WP_002921244.1 or WP_002895223.1 or WP_002921243.1 | -
thiomorpholine-3-carboxylate:NAD+ 5,6-oxidoreductase | Nicotinamide adenine dinucleotide + Thiomorpholine 3-carboxylate <-> 3,4-Dehydrothiomorpholine-3-carboxylate + proton + Nicotinamide adenine dinucleotide - reduced | cytosol | - | WP_002895223.1 or WP_002921243.1 or WP_002921244.1 | -
violaxanthin-neoxanthin isomerase (epoxide-opening) | Violaxanthin <-> Neoxanthin | cytosol | - | WP_002896114.1 or WP_002923263.1 or WP_002919643.1 or WP_002922297.1 or WP_002920758.1 or HMPREF9393_RS05585 or WP_002922539.1 or WP_002922296.1 | -
violaxanthin-neoxanthin isomerase (epoxide-opening) | 9-cis-Neoxanthin <-> 9-cis-Violaxanthin | cytosol | - | WP_002923263.1 or WP_002896114.1 or WP_002920758.1 or WP_002919643.1 or WP_002922297.1 or HMPREF9393_RS05585 or WP_002922296.1 or WP_002922539.1 | -